Caprolactam degradation in Mycobacterium indicus pranii MTCC 9506
Subsystem of Path2Models BMID000000142069, a genome-scale metabolic model of Mycobacterium indicus pranii MTCC 9506. It holds 3 reactions and 23 genes.
The model assigns no subsystems; reactions are grouped by the KEGG pathway of their KEGG reaction, so a group may be only a fragment of its pathway. Arrows are two-way because the pipeline did not curate directions.

- H(+) + NADH(2-) + 3-oxoadipyl-CoA(5-) <-> 3-hydroxyadipyl-CoA + NAD(+) in the intracellular. (S)-3-hydroxyacyl-CoA:NAD+ oxidoreductase (EC 1.1.1.157, 1.1.1.35), encoded by MIP_06931 or MIP_01435.
- H2O + 2,3-didehydroadipoyl-CoA <-> 3-hydroxyadipyl-CoA in the intracellular. (3S)-3-hydroxyacyl-CoA hydro-lyase (EC 4.2.1.17), encoded by MIP_00590 or MIP_00965 or MIP_01012 or MIP_01046 or MIP_01501 or MIP_01584 or MIP_01775 or MIP_01777 or MIP_01909 or MIP_02461 or MIP_02732 or MIP_04675 or MIP_05128 or MIP_05294 or MIP_05653 or MIP_06656 or MIP_06659 or MIP_06716 or MIP_06950 or MIP_07373 or MIP_01435.
- FAD + cis-3,4-dehydroadipyl-CoA <-> FADH2 + 2,3-didehydroadipoyl-CoA in the intracellular. R06943 (EC 1.3.99.-), encoded by MIP_02252.

Genes: MIP_00590, MIP_00965, MIP_01012, MIP_01046, MIP_01501, MIP_01584, MIP_01775, MIP_01777, MIP_01909, MIP_02461, MIP_02732, MIP_04675, MIP_05128, MIP_05294, MIP_05653, MIP_06656, MIP_06659, MIP_06716, MIP_06950, MIP_07373, MIP_01435, MIP_06931, MIP_02252